Methane metabolism in Salmonella enterica subsp enterica serovar Hadar str 2011K 0112
Subsystem of AGORA2 Salmonella enterica subsp enterica serovar Hadar str 2011K 0112, a genome-scale metabolic model of Salmonella enterica subsp enterica serovar Hadar str 2011K 0112, version 2.01. It holds 5 reactions and 5 genes.

- D-arabino-6-Phospho-hex-3-ulose <-> D-Fructose 6-phosphate in the cytosol. 6-phospho-3-hexuloisomerase (EC 5.3.1.27), encoded by WP_001149564.1 or B388_RS0121565. MetaNetX MNXR85335.
- alpha,beta-Dihydroxyethyl-ThDP + formaldehyde <-> glycerone + H+ + Thiamine diphosphate in the cytosol. alpha,beta-Dihydroxyethyl-TPP:formaldehyde glycolaldehydetransferase, encoded by WP_000006777.1.
- formaldehyde + D-xylulose 5-phosphate(2-) <-> glycerone + Glyceraldehyde 3-phosphate in the cytosol. D-Xylulose-5-phosphate:formaldehyde glycolaldehydetransferase, encoded by WP_000006777.1.
- hydroxymethylglutathione + NAD+ <-> S-formylglutathionate(1-) + H+ + NADH in the cytosol. formaldehyde dehydrogenase (EC 1.1.1, 1.1.1.284), encoded by B388_RS0110405. MetaNetX MNXR2062.
- S-(hydroxymethyl)glutathione(1-) + NADP+ <-> S-formylglutathionate(1-) + H+ + NADPH in the cytosol. S-(hydroxymethyl)glutathione:NADP+ oxidoreductase (EC 1.1.1.284), encoded by WP_000646110.1 or B388_RS0110405. MetaNetX MNXR8605.

Genes: WP_001149564.1, B388_RS0121565, WP_000006777.1, B388_RS0110405, WP_000646110.1